A KEGG organism pathway
Organism: Bacillus velezensis FZB42 (Prokaryotes > Bacteria > Bacilli > Bacillus)
The steps and any description are KEGG's general ones. This genome's genes are matched to them by orthology.

Reactions
  Cadaverine + FADH2 + Oxygen <=> N-Hydroxycadaverine + FAD + H2O (R13598, EC 1.14.13.-). Catalysed by putrescine/cadaverine/1,3-diaminopropane N-hydroxylase: RBAM_010080.

The pathway described above: Biosynthesis of various siderophores - Bacillus velezensis FZB42
KEGG pathway bay00975
Class: Metabolism > Biosynthesis of other secondary metabolites
